Retinol metabolism in Secundilactobacillus kimchicus JCM 15530
Subsystem of Lactobacillus kimchicus JCM 15530 (Tjmoutinho/Lactobacillus), a genome-scale metabolic model of Secundilactobacillus kimchicus JCM 15530. It holds 4 reactions and 6 genes.
The model file names no subsystems; reactions are grouped by the subsystem or pathway that their identifiers have in BiGG, VMH, KEGG or MetaCyc, so a group may be only a fragment of its pathway.

1. Palmitoyl-CoA:retinol O-acyltransferase, EC 2.3.1.76
   Palmitoyl-CoA + Retinol ⇌ CoA + Retinol palmitate  (cytosol)
   Genes: 1302272_._5_._peg_._1857

2. Acyl-CoA:retinol O-acyltransferase, EC 2.3.1.76
   Retinol + Acyl-CoA ⇌ CoA + H+ + Retinyl ester  (cytosol)
   Genes: 1302272_._5_._peg_._1857

3. Retinol:NAD+ oxidoreductase, EC 1.1.1.1, 1.1.1.105
   NAD + Retinol ⇌ NADH + H+ + Retinal  (cytosol)
   Genes: 1302272_._5_._peg_._151 or 1302272_._5_._peg_._1571 or 1302272_._5_._peg_._2099 or 1302272_._5_._peg_._715 or 1302272_._5_._peg_._817

4. Palmitoyl-CoA:retinol O-acyltransferase, EC 2.3.1.76
   Palmitoyl-CoA + 11-cis-Retinol ⇌ CoA + 11-cis-Retinyl palmitate  (cytosol)
   Genes: 1302272_._5_._peg_._1857

Genes: 1302272_._5_._peg_._1857, 1302272_._5_._peg_._151, 1302272_._5_._peg_._1571, 1302272_._5_._peg_._2099, 1302272_._5_._peg_._715, 1302272_._5_._peg_._817